# Cardiolipin Biosynthesis CL(8:0/10:0/13:0/i-17:0) (SMP0667131)

Organism: Rattus norvegicus
Category: Metabolite Pathway / Metabolic
Propagated by homology from SMP0226236

## Summary
Cardiolipin (CL) is an important component of the inner mitochondrial membrane where it constitutes about 20% of the total lipid composition. It is essential for the optimal function of numerous enzymes that are involved in mitochondrial energy metabolism (Wikipedia). Cardiolipin biosynthesis occurs mainly in the mitochondria, but there also exists an alternative synthesis route for CDP-diacylglycerol that takes place in the endoplasmic reticulum. This second route may supplement this pathway. All membrane-localized enzymes are coloured dark green in the image. First, dihydroxyacetone phosphate (or glycerone phosphate) from glycolysis is used by the cytosolic enzyme glycerol-3-phosphate dehydrogenase [NAD(+)] to synthesize sn-glycerol 3-phosphate. Second, the mitochondrial outer membrane enzyme glycerol-3-phosphate acyltransferase esterifies an acyl-group to the sn-1 position of sn-glycerol 3-phosphate to form 1-acyl-sn-glycerol 3-phosphate (lysophosphatidic acid or LPA). Third, the enzyme 1-acyl-sn-glycerol-3-phosphate acyltransferase converts LPA into phosphatidic acid (PA or 1,2-diacyl-sn-glycerol 3-phosphate) by esterifying an acyl-group to the sn-2 position of the glycerol backbone. PA is then transferred to the inner mitochondrial membrane to continue cardiolipin synthesis. Fourth, magnesium-dependent phosphatidate cytidylyltransferase catalyzes the conversion of PA into CDP-diacylglycerol. Fifth, CDP-diacylglycerol--glycerol-3-phosphate 3-phosphatidyltransferase synthesizes phosphatidylglycerophosphate (PGP). Sixth, phosphatidylglycerophosphatase and protein-tyrosine phosphatase dephosphorylates PGP to form phosphatidylglycerol (PG). Last, cardiolipin synthase catalyzes the synthesis of cardiolipin by transferring a phosphatidyl group from a second CDP-diacylglycerol to PG. It requires a divalent metal cation cofactor.

## References
PMID 15057822, PMID 22673903, PMID 15489334, PMID 15632090